# De Novo Triacylglycerol Biosynthesis TG(20:0/18:0/22:2(13Z,16Z)) (SMP0152631, PW154300)

Organism: Bos taurus
Category: Metabolite Pathway / Metabolic
Propagated by homology from SMP0018946

## Reactions among these elements
1. Dihydroxyacetone phosphate + NADH => Glycerol 3-phosphate + NAD; enzyme: Glycerol-3-phosphate dehydrogenase [NAD(+)], cytoplasmic (GPD1)
2. Eicosanoyl-CoA + Glycerol 3-phosphate => Coenzyme A + LysoPA(20:0/0:0); enzyme: Glycerol-3-phosphate acyltransferase (GNPAT)
3. LysoPA(20:0/0:0) + Stearoyl-CoA => Coenzyme A + PA(20:0/18:0); enzyme: 1-Acyl-sn-glycerol-3-phosphate acyltransferase (AGPAT1)
4. PA(20:0/18:0) + Water => DG(20:0/18:0/0:0) + Phosphate; enzyme: Phosphatidate phosphatase
5. DG(20:0/18:0/0:0) + Docosadienoyl-CoA => TG(20:0/18:0/22:2(13Z,16Z)) + Coenzyme A; enzyme: Diacylglycerol O-acyltransferase

## Proteins
Glycerol-3-phosphate dehydrogenase [NAD(+)], cytoplasmic (GPD1, Q5EA88)

## Metabolites
Coenzyme A; DG(20:0/18:0/0:0); Dihydroxyacetone phosphate; Docosadienoyl-CoA; Eicosanoyl-CoA; Glycerol 3-phosphate; Hydrogen Ion; LysoPA(20:0/0:0); NAD; NADH; PA(20:0/18:0); Phosphate; Stearoyl-CoA; TG(20:0/18:0/22:2(13Z,16Z)); Water

## Summary
A triglyceride (TG, triacylglycerol, TAG, or triacylglyceride) is an ester derived from glycerol and three fatty acids. Triglycerides are the main constituents of body fat in humans and other animals, as well as vegetable fat. They are also present in the blood to enable the bidirectional transference of adipose fat and blood glucose from the liver, and are a major component of human skin oils. (Wikipedia) De novo biosynthesis of triglycerides is also known as the phosphatidic acid pathway, and it is mainly associated with the liver and adipose tissue. All membrane-localized enzymes are coloured dark green in the image. First, dihydroxyacetone phosphate (or glycerone phosphate) from glycolysis is used by the cytosolic enzyme glycerol-3-phosphate dehydrogenase [NAD(+)] to synthesize sn-glycerol 3-phosphate. Second, the mitochondrial outer membrane enzyme glycerol-3-phosphate acyltransferase esterifies an acyl-group to the sn-1 position of sn-glycerol 3-phosphate to form 1-acyl-sn-glycerol 3-phosphate (lysophosphatidic acid or LPA). The next three steps are localized to the endoplasmic reticulum membrane. The enzyme 1-acyl-sn-glycerol-3-phosphate acyltransferase converts LPA into phosphatidic acid (1,2-diacyl-sn-glycerol 3-phosphate) by esterifying an acyl-group to the sn-2 position of the glycerol backbone. Next, magnesium-dependent phosphatidate phosphatase catalyzes the conversion of phosphatidic acid into diacylglycerol. Last, the enzyme diacylglycerol O-acyltransferase synthesizes triacylglycerol from diacylglycerol and a fatty acyl-CoA.

## References
PMID 16305752, PMID 16276094, PMID 11860120, PMID 19393038, PMID 11827942, PMID 12077321